342451.11 (emmamglass/PATHGENN): Histidine metabolism
Organism: Staphylococcus saprophyticus subsp. saprophyticus ATCC 15305 = NCTC 7292
15 reactions and 20 genes.
The model file names no subsystems; reactions are grouped by the subsystem or pathway that their identifiers have in BiGG, VMH, KEGG or MetaCyc, so a group may be only a fragment of its pathway.
The model names genes by KEGG entries, such as ssp:SSP0762. These are probably homologs, not this organism's own genes.

reaction | equation | compartment | EC | gene rule | PMID
rxn32516_c: Imidazole acetaldehyde:NAD+ oxidoreductase | Imidazole acetaldehyde + H2O + NAD <=> 4-Imidazoleacetate + NADH + 2 H+ | cytosol | 1.2.1.3 | ssp:SSP0762 or sld:T261_0279 or ssp:SSP0871 | -
rxn02085_c: 4,5-Dihydro-4-oxo-5-imidazolepropanoate hydro-lyase | 4-Imidazolone-5-propanoate <=> Urocanate + H2O | cytosol | 4.2.1.49 | ssp:SSP0572 | -
rxn01642_c: 4-imidazolone-5-propanoate amidohydrolase | H2O + 4-Imidazolone-5-propanoate => N-Formimino-L-glutamate | cytosol | 3.5.2.7 | ssp:SSP0573 | -
rxn19213_c: Phosphoribosyladenosine Triphosphate:Pyrophosphate Phosphoribosyltransferase | ATP + PRPP => PPi + H+ + Phosphoribosyl-ATP | cytosol | 2.4.2.17 | ssp:SSP0430 | -
rxn19898_c: Phosphoribosyl-Atp Pyrophosphatase | Phosphoribosyl-ATP + H2O => Phosphoribosyl-AMP + PPi + 2 H+ | cytosol | 3.6.1.31 | ssp:SSP0423 | -
rxn30697_c: 1-(5-phospho-D-ribosyl)-AMP 1,6-hydrolase | H2O + Phosphoribosyl-AMP <=> phosphoribosylformiminoaicar-phosphate | cytosol | 3.5.4.19 | ssp:SSP0423 | -
rxn20608_c: 1-(5-Phosphoribosyl)-5-[(5-Phosphoribosylamino)Methylideneamino]Imidazole-4-Carboxamide Ketol-Isomerase | phosphoribosylformiminoaicar-phosphate <=> phosphoribulosylformimino-AICAR-phosphate | cytosol | 5.3.1.16 | mpi:Mpet_2263 or ssp:SSP0425 | -
rxn19830_c: GLUTAMIDOTRANS-RXN | phosphoribulosylformimino-AICAR-phosphate + L-Glutamine => D-erythro-imidazol-glycerol-phosphate + L-Glutamate + H+ + AICAR | cytosol | 2.4.2.-, 4.1.3.-, 4.3.2.10 | ssp:SSP0424 or ssp:SSP0426 | -
rxn01639_c: N-Formimino-L-glutamate formiminohydrolase | Formamide + L-Glutamate => N-Formimino-L-glutamate + H2O | cytosol | 3.5.3.8 | snl:BJD96_03180 or sxy:BE24_09125 | -
rxn38148_c: 5-Amino-2-oxopentanoate:2-oxoglutarate aminotransferase | imidazole acetol-phosphate + L-Glutamate <=> L-histidinol-phosphate + 2-Oxoglutarate | cytosol | 2.6.1.9 | ssp:SSP1995 or ssp:SSP0428 | -
rxn30698_c: HISTIDPHOS-RXN | H2O + L-histidinol-phosphate => Phosphate + L-Histidinol | cytosol | 3.1.3.15 | elm:ELI_1706 | -
rxn19896_c: Histidinol dehydrogenase | L-Histidinol + NAD <=> NADH + H+ + L-Histidinal | cytosol | 1.1.1.23 | ssp:SSP0429 or bcv:Bcav_2396 | -
rxn19892_c: Histidinal dehydrogenase | L-Histidinal + H2O + NAD <=> NADH + 2 H+ + L-Histidine | cytosol | 1.1.1.23 | ssp:SSP0429 or bcv:Bcav_2396 | -
rxn00867_c: L-Histidine Ammonia-Lyase (Urocanate-Forming) | L-Histidine => Urocanate + NH3 | cytosol | 4.3.1.3 | ssp:SSP0008 | -
rxn30708_c: D-erythro-1-(Imidazol-4-yl)glycerol 3-phosphate hydro-lyase | D-erythro-imidazol-glycerol-phosphate => H2O + imidazole acetol-phosphate | cytosol | 4.2.1.19 | ssp:SSP0427 | -

Genes: snl:BJD96_03180, sxy:BE24_09125, ssp:SSP0762, sld:T261_0279, ssp:SSP0871, ssp:SSP1995, ssp:SSP0428, ssp:SSP0572, ssp:SSP0424, ssp:SSP0426, ssp:SSP0008, ssp:SSP0427, ssp:SSP0429, bcv:Bcav_2396, ssp:SSP0423, mpi:Mpet_2263, ssp:SSP0425, ssp:SSP0573, ssp:SSP0430, elm:ELI_1706